Clostridium difficile 630 (csbl/Jenior_CdifficileGENRE_2021): Purine metabolism
Organism: Clostridioides difficile 630
6 reactions and 5 genes.
The model file names no subsystems; reactions are grouped by the subsystem or pathway that their identifiers have in BiGG, VMH, KEGG or MetaCyc, so a group may be only a fragment of its pathway.

1. ATP:AMP phosphotransferase, EC 2.7.4.3
   ATP + AMP + H+ => 2 ADP  (cytosol)
   Genes: 272563.8.peg.105

2. guanosine:phosphate alpha-D-ribosyltransferase, EC 2.4.2.1, 2.4.2.15
   Phosphate + Guanosine <=> Guanine + Ribose 1-phosphate  (cytosol)
   Genes: 272563.8.peg.1283

3. Deoxyadenosine:orthophosphate ribosyltransferase, EC 2.4.2.1
   Phosphate + Deoxyadenosine <=> Adenine + deoxyribose-1-phosphate  (cytosol)
   Genes: 272563.8.peg.1283

4. AMP:diphosphate phospho-D-ribosyltransferase, EC 2.4.2.7, 2.4.2.8
   PRPP + Adenine <=> PPi + AMP + H+  (cytosol)
   Genes: 272563.8.peg.2872

5. ATP:adenosine 5'-phosphotransferase, EC 2.7.1.20, 2.7.1.74
   ATP + Adenosine => ADP + AMP + H+  (cytosol)
   Genes: 272563.8.peg.1186

6. 2'-Deoxyadenosine 5'-triphosphate:oxydized-thioredoxin 2'-oxidoreductase, EC 1.17.4.2
   ATP + trdrd => H2O + dATP + trdox  (cytosol)
   Genes: 272563.8.peg.123

Genes: 272563.8.peg.105, 272563.8.peg.2872, 272563.8.peg.1283, 272563.8.peg.1186, 272563.8.peg.123